One subsystem of Model Exported from COBRA Toolbox (emilpaulitz/PCM), a genome-scale metabolic model of an organism or community that the file does not name: 10 reactions and 7 genes.

1. glutathione:NADP+ oxidoreductase, EC 1.8.1.7
   NADPH + H+, proton + Glutathione disulfide + 0.28052 prot_G00910 → NADP+ + 2 Glutathione  (chloroplast)
   Genes: ATTsu_0_3G50300
   Rhea 11740, 11741; KEGG R00115; MetaNetX MNXR100098

2. glutathione:hydrogen-peroxide oxidoreductase, EC 1.11.1.9
   Hydrogen peroxide + 2 Glutathione + 0.0106857 prot_Q9SZ54 → 2 H2O, water + Glutathione disulfide  (chloroplast)
   Genes: At4g31870
   Rhea 16833, 16834; KEGG R00274; MetaNetX MNXR100446
   Note: Imported from aragem model, gpr from Uniprot

3. glutathione gamma-glutamylaminopeptidase, EC 3.4.19.13
   H2O, water + Glutathione + 0.447799 prot_standard → Glutamate + Cys-Gly  (chloroplast)
   Rhea 28807, 28808; KEGG R00494; MetaNetX MNXR100136
   Note: Evidence and GPR from Uniprot or BRENDA

4. L-glutamate:L-cysteine gamma-ligase (ADP-forming), EC 6.3.2.2
   Adenosine 5-triphosphate + Glutamate + Cysteine + 2.04857 prot_G01012 → Adenosine 5-diphosphate + Orthophosphate + gamma-L-Glutamyl-L-cysteine  (chloroplast)
   Genes: ATTsu_0_4G30260
   Rhea 13285, 13286; KEGG R00894; MetaNetX MNXR100074

5. gamma-L-glutamyl-L-cysteine:glycine ligase (ADP-forming), EC 6.3.2.3
   Adenosine 5-triphosphate + Glycine + gamma-L-Glutamyl-L-cysteine + 1.06773 prot_P46416 → Adenosine 5-diphosphate + Orthophosphate + Glutathione + 2 H+, proton  (chloroplast)
   Genes: At5g27380
   Rhea 13557, 13558; KEGG R00497; MetaNetX MNXR100450
   Note: Imported from aragem model, gpr from Uniprot

6. glutathione:dehydroascorbate oxidoreductase, EC 1.8.5.1
   2 Glutathione + Dehydroascorbate + 7.93404e-05 prot_Q8LE52 → Ascorbate + Glutathione disulfide  (chloroplast)
   Genes: At5g16710
   KEGG R01108; MetaNetX MNXR191861
   Note: Imported from aragem model, gpr from Uniprot

7. L-cysteinylglycine dipeptidase, EC 3.4.11.1, 3.4.11.2, 3.4.11.23, 3.4.13.-
   H2O, water + Cys-Gly + 0.143914 prot_Q8RX72 → Glycine + Cysteine  (chloroplast)
   Genes: At4g30910
   Rhea 28783, 28784; KEGG R00899; MetaNetX MNXR95828
   Note: Imported from aragem model, gpr from Uniprot

8. L-cysteinylglycine dipeptidase, EC 3.4.11.1, 3.4.11.2, 3.4.11.23, 3.4.13.-
   H2O, water + Cys-Gly + 0.143954 prot_Q944P7 → Glycine + Cysteine  (chloroplast)
   Genes: At4g30920
   Rhea 28783, 28784; KEGG R00899; MetaNetX MNXR95828
   Note: Imported from aragem model, gpr from Uniprot

9. Isocitrate:NADP+ oxidoreductase (decarboxylating), EC 1.1.1.42
   NADP+ + Isocitrate + 0.447799 prot_standard → NADPH + alpha-Ketoglutarate, 2-Oxoglutarate + CO2, carbon dioxide  (chloroplast)
   KEGG R00267; MetaNetX MNXR191121

10. Isocitrate:NADP+ oxidoreductase (decarboxylating) (reversible), EC 1.1.1.42
   NADPH + alpha-Ketoglutarate, 2-Oxoglutarate + CO2, carbon dioxide + 0.447799 prot_standard → NADP+ + Isocitrate  (chloroplast)
   KEGG R00267; MetaNetX MNXR191121

Subsystem: Glutathione metabolism